Fatty acid biosynthesis in an organism or community that the file does not name
Subsystem of bin42.mdl (vicru93/Community-scale-metabolic-modelling-in-AD), a genome-scale metabolic model of an organism or community that the file does not name. It holds 34 reactions and 42 genes.
The model file names no subsystems; reactions are grouped by the subsystem or pathway that their identifiers have in BiGG, VMH, KEGG or MetaCyc, so a group may be only a fragment of its pathway.

reaction | equation | compartment | EC | gene rule | PMID
(3R)-3-Hydroxybutanoyl-[acyl-carrier-protein] hydro-lyase | (R)-3-Hydroxyoctanoyl-[acyl-carrier protein] ⇌ H2O + (2E)-Octenoyl-[acp] | cytosol | 4.2.1.61, 4.2.1.58, 4.2.1.59, 2.3.1.85, 2.3.1.86 | bin42.fa_assembly.RAST.CDS.2185 and bin42.fa_assembly.RAST.CDS.2185_mRNA | -
Octanoyl-[acyl-carrier protein]:malonyl-CoA C-acyltransferase(decarboxylating, oxoacyl- and enoyl-reducing) | NADH + H+ + (2E)-Octenoyl-[acp] → NAD + Octanoyl-ACP | cytosol | 2.3.1.86, 1.3.1.9 | - | -
Octanoyl-[acyl-carrier protein]:malonyl-[acyl-carrier-protein] C-acyltransferase (decarboxylating) | Octanoyl-ACP + Malonyl-acyl-carrierprotein- → CO2 + 3-oxodecanoyl-acp + ACP | cytosol | 2.3.1.85, 2.3.1.86, 2.3.1.179, 2.3.1.180, 2.3.1.41 | (bin42.fa_assembly.RAST.CDS.2187 and bin42.fa_assembly.RAST.CDS.2187_mRNA) or (bin42.fa_assembly.RAST.CDS.1384_mRNA and bin42.fa_assembly.RAST.CDS.1384 and bin42.fa_assembly.RAST.CDS.1599 and bin42.fa_assembly.RAST.CDS.971_mRNA and bin42.fa_assembly.RAST.CDS.976 and bin42.fa_assembly.RAST.CDS.982 and bin42.fa_assembly.RAST.CDS.976_mRNA and bin42.fa_assembly.RAST.CDS.982_mRNA and bin42.fa_assembly.RAST.CDS.1599_mRNA and bin42.fa_assembly.RAST.CDS.2186 and bin42.fa_assembly.RAST.CDS.2186_mRNA and bin42.fa_assembly.RAST.CDS.971) | -
(3R)-3-Hydroxydecanoyl-[acyl-carrier-protein]:NADP+ oxidoreductase | NADP + (R)-3-Hydroxydecanoyl-[acyl-carrier protein] ⇌ NADPH + H+ + 3-oxodecanoyl-acp | cytosol | 1.1.1.100, 2.3.1.86, 2.3.1.85 | bin42.fa_assembly.RAST.CDS.1381 or (bin42.fa_assembly.RAST.CDS.984_mRNA and bin42.fa_assembly.RAST.CDS.984) | -
[Acyl-carrier-protein] acetyltransferase | CoA + H+ + hexadecanoyl-acp ⇌ Palmitoyl-CoA + ACP | cytosol | - | bin42.fa_assembly.RAST.CDS.1380_mRNA and bin42.fa_assembly.RAST.CDS.1380 | -
Malonyl-CoA:[acyl-carrier-protein] S-malonyltransferase | H+ + Malonyl-CoA + ACP ⇌ CoA + Malonyl-acyl-carrierprotein- | cytosol | 2.3.1.85, 2.3.1.86, 2.3.1.39 | bin42.fa_assembly.RAST.CDS.1382_mRNA and bin42.fa_assembly.RAST.CDS.981 and bin42.fa_assembly.RAST.CDS.1380_mRNA and bin42.fa_assembly.RAST.CDS.1382 and bin42.fa_assembly.RAST.CDS.972 and bin42.fa_assembly.RAST.CDS.972_mRNA and bin42.fa_assembly.RAST.CDS.981_mRNA and bin42.fa_assembly.RAST.CDS.1380 | -
butyryl-[acyl-carrier protein]:malonyl-[acyl-carrier-protein] C-acyltransferase (decarboxylating) | Butyryl-ACP + Malonyl-acyl-carrierprotein- → CO2 + 3-Oxohexanoyl-[acp] + ACP | cytosol | 2.3.1.85, 2.3.1.86, 2.3.1.179, 2.3.1.180, 2.3.1.41 | (bin42.fa_assembly.RAST.CDS.2187 and bin42.fa_assembly.RAST.CDS.2187_mRNA) or (bin42.fa_assembly.RAST.CDS.1384_mRNA and bin42.fa_assembly.RAST.CDS.1384 and bin42.fa_assembly.RAST.CDS.1599 and bin42.fa_assembly.RAST.CDS.971_mRNA and bin42.fa_assembly.RAST.CDS.976 and bin42.fa_assembly.RAST.CDS.982 and bin42.fa_assembly.RAST.CDS.976_mRNA and bin42.fa_assembly.RAST.CDS.982_mRNA and bin42.fa_assembly.RAST.CDS.1599_mRNA and bin42.fa_assembly.RAST.CDS.2186 and bin42.fa_assembly.RAST.CDS.2186_mRNA and bin42.fa_assembly.RAST.CDS.971) | -
(3R)-3-Hydroxyhexanoyl-[acyl-carrier-protein]:NADP+ oxidoreductase | NADP + D-3-Hydroxyhexanoyl-[acp] ⇌ NADPH + 3-Oxohexanoyl-[acp] | cytosol | 1.1.1.100, 2.3.1.86, 2.3.1.85 | bin42.fa_assembly.RAST.CDS.1381 or (bin42.fa_assembly.RAST.CDS.984_mRNA and bin42.fa_assembly.RAST.CDS.984) | -
acetyl-CoA:[acyl-carrier-protein] S-acetyltransferase | Acetyl-CoA + ACP ⇌ CoA + Acetyl-ACP | cytosol | 2.3.1.85, 2.3.1.38, 2.3.1.180, 2.3.1.86, 2.3.1.179 | bin42.fa_assembly.RAST.CDS.1382_mRNA and bin42.fa_assembly.RAST.CDS.981 and bin42.fa_assembly.RAST.CDS.1382 and bin42.fa_assembly.RAST.CDS.972 and bin42.fa_assembly.RAST.CDS.972_mRNA and bin42.fa_assembly.RAST.CDS.981_mRNA | -
Acyl-[acyl-carrier-protein]:malonyl-[acyl-carrier-protein] C-acyltransferase (decarboxylating) | Malonyl-acyl-carrierprotein- + Acetyl-ACP → CO2 + Acetoacetyl-ACP + ACP | cytosol | 2.3.1.85, 2.3.1.86, 2.3.1.179, 2.3.1.180, 2.3.1.41 | (bin42.fa_assembly.RAST.CDS.2187 and bin42.fa_assembly.RAST.CDS.2187_mRNA) or (bin42.fa_assembly.RAST.CDS.1384_mRNA and bin42.fa_assembly.RAST.CDS.1384 and bin42.fa_assembly.RAST.CDS.1599 and bin42.fa_assembly.RAST.CDS.971_mRNA and bin42.fa_assembly.RAST.CDS.976 and bin42.fa_assembly.RAST.CDS.982 and bin42.fa_assembly.RAST.CDS.976_mRNA and bin42.fa_assembly.RAST.CDS.982_mRNA and bin42.fa_assembly.RAST.CDS.1599_mRNA and bin42.fa_assembly.RAST.CDS.2186 and bin42.fa_assembly.RAST.CDS.2186_mRNA and bin42.fa_assembly.RAST.CDS.971) | -
(3R)-3-Hydroxybutanoyl-[acyl-carrier protein]:NADP+ oxidoreductase | NADP + (R)-3-Hydroxybutanoyl-[acyl-carrier protein] ⇌ NADPH + Acetoacetyl-ACP | cytosol | 1.1.1.100, 2.3.1.86, 2.3.1.85 | bin42.fa_assembly.RAST.CDS.1381 or (bin42.fa_assembly.RAST.CDS.984_mRNA and bin42.fa_assembly.RAST.CDS.984) | -
hexanoyl-[acyl-carrier protein]:malonyl-[acyl-carrier-protein] C-acyltransferase (decarboxylating) | H+ + Hexanoyl-ACP + Malonyl-acyl-carrierprotein- → CO2 + 3-oxooctanoyl-acp + ACP | cytosol | 2.3.1.85, 2.3.1.86, 2.3.1.179, 2.3.1.180, 2.3.1.41 | (bin42.fa_assembly.RAST.CDS.2187 and bin42.fa_assembly.RAST.CDS.2187_mRNA) or (bin42.fa_assembly.RAST.CDS.1384_mRNA and bin42.fa_assembly.RAST.CDS.1384 and bin42.fa_assembly.RAST.CDS.1599 and bin42.fa_assembly.RAST.CDS.971_mRNA and bin42.fa_assembly.RAST.CDS.976 and bin42.fa_assembly.RAST.CDS.982 and bin42.fa_assembly.RAST.CDS.976_mRNA and bin42.fa_assembly.RAST.CDS.982_mRNA and bin42.fa_assembly.RAST.CDS.1599_mRNA and bin42.fa_assembly.RAST.CDS.2186 and bin42.fa_assembly.RAST.CDS.2186_mRNA and bin42.fa_assembly.RAST.CDS.971) | -
(3R)-3-Hydroxyoctanoyl-[acyl-carrier-protein]:NADP+ oxidoreductase | NADP + (R)-3-Hydroxyoctanoyl-[acyl-carrier protein] ⇌ NADPH + H+ + 3-oxooctanoyl-acp | cytosol | 1.1.1.100, 2.3.1.86, 2.3.1.85 | bin42.fa_assembly.RAST.CDS.1381 or (bin42.fa_assembly.RAST.CDS.984_mRNA and bin42.fa_assembly.RAST.CDS.984) | -
FabH | Acetyl-CoA + Malonyl-acyl-carrierprotein- → CoA + CO2 + Acetoacetyl-ACP | cytosol | 2.3.1.180 | bin42.fa_assembly.RAST.CDS.2187 | -
Decanoyl-[acyl-carrier protein]:malonyl-[acyl-carrier-protein] C-acyltransferase (decarboxylating) | Decanoyl-ACP + Malonyl-acyl-carrierprotein- → CO2 + 3-oxododecanoyl-acp + ACP | cytosol | 2.3.1.85, 2.3.1.86, 2.3.1.179, 2.3.1.180, 2.3.1.41 | (bin42.fa_assembly.RAST.CDS.2187 and bin42.fa_assembly.RAST.CDS.2187_mRNA) or (bin42.fa_assembly.RAST.CDS.1384_mRNA and bin42.fa_assembly.RAST.CDS.1384 and bin42.fa_assembly.RAST.CDS.1599 and bin42.fa_assembly.RAST.CDS.971_mRNA and bin42.fa_assembly.RAST.CDS.976 and bin42.fa_assembly.RAST.CDS.982 and bin42.fa_assembly.RAST.CDS.976_mRNA and bin42.fa_assembly.RAST.CDS.982_mRNA and bin42.fa_assembly.RAST.CDS.1599_mRNA and bin42.fa_assembly.RAST.CDS.2186 and bin42.fa_assembly.RAST.CDS.2186_mRNA and bin42.fa_assembly.RAST.CDS.971) | -
(3R)-3-Hydroxydodecanoyl-[acyl-carrier-protein]:NADP+ oxidoreductase | NADP + D-3-Hydroxydodecanoyl-[acp] ⇌ NADPH + 3-oxododecanoyl-acp | cytosol | 1.1.1.100, 2.3.1.86, 2.3.1.85 | bin42.fa_assembly.RAST.CDS.1381 or (bin42.fa_assembly.RAST.CDS.984_mRNA and bin42.fa_assembly.RAST.CDS.984) | -
dodecanoyl-[acyl-carrier-protein]:malonyl-[acyl-carrier-protein] C-acyltransferase (decarboxylating) | Dodecanoyl-ACP + Malonyl-acyl-carrierprotein- → CO2 + 3-oxotetradecanoyl-acp + ACP | cytosol | 2.3.1.85, 2.3.1.86, 2.3.1.179, 2.3.1.180, 2.3.1.41 | (bin42.fa_assembly.RAST.CDS.2187 and bin42.fa_assembly.RAST.CDS.2187_mRNA) or (bin42.fa_assembly.RAST.CDS.1384_mRNA and bin42.fa_assembly.RAST.CDS.1384 and bin42.fa_assembly.RAST.CDS.1599 and bin42.fa_assembly.RAST.CDS.971_mRNA and bin42.fa_assembly.RAST.CDS.976 and bin42.fa_assembly.RAST.CDS.982 and bin42.fa_assembly.RAST.CDS.976_mRNA and bin42.fa_assembly.RAST.CDS.982_mRNA and bin42.fa_assembly.RAST.CDS.1599_mRNA and bin42.fa_assembly.RAST.CDS.2186 and bin42.fa_assembly.RAST.CDS.2186_mRNA and bin42.fa_assembly.RAST.CDS.971) | -
(3R)-3-Hydroxytetradecanoyl-[acyl-carrier-protein]:NADP+ oxidoreductase | NADP + HMA ⇌ NADPH + 3-oxotetradecanoyl-acp | cytosol | 1.1.1.100, 2.3.1.86, 2.3.1.85 | bin42.fa_assembly.RAST.CDS.1381 or (bin42.fa_assembly.RAST.CDS.984_mRNA and bin42.fa_assembly.RAST.CDS.984) | -
Tetradecanoyl-[acyl-carrier protein]:malonyl-[acyl-carrier-protein] C-acyltransferase (decarboxylating) | Myristoyl-ACP + Malonyl-acyl-carrierprotein- → CO2 + 3-oxohexadecanoyl-acp + ACP | cytosol | 2.3.1.85, 2.3.1.86, 2.3.1.179, 2.3.1.180, 2.3.1.41 | (bin42.fa_assembly.RAST.CDS.2187 and bin42.fa_assembly.RAST.CDS.2187_mRNA) or (bin42.fa_assembly.RAST.CDS.1384_mRNA and bin42.fa_assembly.RAST.CDS.1384 and bin42.fa_assembly.RAST.CDS.1599 and bin42.fa_assembly.RAST.CDS.971_mRNA and bin42.fa_assembly.RAST.CDS.976 and bin42.fa_assembly.RAST.CDS.982 and bin42.fa_assembly.RAST.CDS.976_mRNA and bin42.fa_assembly.RAST.CDS.982_mRNA and bin42.fa_assembly.RAST.CDS.1599_mRNA and bin42.fa_assembly.RAST.CDS.2186 and bin42.fa_assembly.RAST.CDS.2186_mRNA and bin42.fa_assembly.RAST.CDS.971) | -
(3R)-3-Hydroxypalmitoyl-[acyl-carrier-protein]:NADP+ oxidoreductase | NADP + R-3-hydroxypalmitoyl-acyl-carrierprotein- ⇌ NADPH + 3-oxohexadecanoyl-acp | cytosol | 1.1.1.100, 2.3.1.86, 2.3.1.85 | bin42.fa_assembly.RAST.CDS.1381 or (bin42.fa_assembly.RAST.CDS.984_mRNA and bin42.fa_assembly.RAST.CDS.984) | -
fatty-acyl-ACP synthase (n-C18:0ACP), mitochondrial | 2 NADPH + 2 H+ + Malonyl-acyl-carrierprotein- + Palmitoyl-ACP → H2O + 2 NADP + CO2 + ACP + Octadecanoyl-ACP | cytosol | - | - | -
biotin-carboxyl-carrier-protein:carbon-dioxide ligase (ADP-forming) | ATP + H2CO3 + Holo-[carboxylase] → ADP + Phosphate + H+ + Carboxybiotin-carboxyl-carrier protein | cytosol | 6.3.4.14 | bin42.fa_assembly.RAST.CDS.1260 | -
(3R)-3-Hydroxybutanoyl-[acyl-carrier-protein] hydro-lyase | (R)-3-Hydroxybutanoyl-[acyl-carrier protein] ⇌ H2O + But-2-enoyl-[acyl-carrier protein] | cytosol | 4.2.1.58 | bin42.fa_assembly.RAST.CDS.2185 and bin42.fa_assembly.RAST.CDS.2185_mRNA | -
Butyryl-[acyl-carrier protein]:malonyl-CoA C-acyltransferase(decarboxylating, oxoacyl- and enoyl-reducing) | NADH + 2 H+ + But-2-enoyl-[acyl-carrier protein] → NAD + Butyryl-ACP | cytosol | 2.3.1.86, 1.3.1.9 | - | -
(3R)-3-Hydroxypalmitoyl-[acyl-carrier-protein] hydro-lyase | HMA ⇌ H2O + (2E)-Tetradecenoyl-[acp] | cytosol | 4.2.1.59, 2.3.1.85, 2.3.1.86, 4.2.1.61 | bin42.fa_assembly.RAST.CDS.2185 and bin42.fa_assembly.RAST.CDS.2185_mRNA | -
(3R)-3-Hydroxybutanoyl-[acyl-carrier-protein] hydro-lyase | D-3-Hydroxyhexanoyl-[acp] ⇌ H2O + (2E)-Hexenoyl-[acp] | cytosol | 4.2.1.59, 2.3.1.85, 2.3.1.86, 4.2.1.58 | bin42.fa_assembly.RAST.CDS.2185 and bin42.fa_assembly.RAST.CDS.2185_mRNA | -
Hexanoyl-[acyl-carrier protein]:oxoacyl- and enoyl-reducing and thioester-hydrolysing) | NADPH + H+ + (2E)-Hexenoyl-[acp] → NADP + Hexanoyl-ACP | cytosol | 1.3.1.39, 2.3.1.85, 1.3.1.10 | - | -
Palmitate:CoA ligase (AMP-forming) | ATP + CoA + Palmitate → PPi + AMP + H+ + Palmitoyl-CoA | cytosol | 6.2.1.3 | bin42.fa_assembly.RAST.CDS.2944_mRNA and bin42.fa_assembly.RAST.CDS.2879 and bin42.fa_assembly.RAST.CDS.1335_mRNA and bin42.fa_assembly.RAST.CDS.71 and bin42.fa_assembly.RAST.CDS.611_mRNA and bin42.fa_assembly.RAST.CDS.1335 and bin42.fa_assembly.RAST.CDS.2944 and bin42.fa_assembly.RAST.CDS.2879_mRNA and bin42.fa_assembly.RAST.CDS.71_mRNA and bin42.fa_assembly.RAST.CDS.724_mRNA and bin42.fa_assembly.RAST.CDS.611 and bin42.fa_assembly.RAST.CDS.724 | -
(3R)-3-Hydroxybutanoyl-[acyl-carrier-protein] hydro-lyase | D-3-Hydroxydodecanoyl-[acp] ⇌ H2O + (2E)-Dodecenoyl-[acp] | cytosol | 4.2.1.61, 4.2.1.58, 4.2.1.59, 2.3.1.85, 2.3.1.86, 4.2.1.60 | bin42.fa_assembly.RAST.CDS.2185 and bin42.fa_assembly.RAST.CDS.2185_mRNA | -
Dodecanoyl-[acyl-carrier protein]:malonyl-CoA C-acyltransferase(decarboxylating, oxoacyl- and enoyl-reducing) | NADH + 2 H+ + (2E)-Dodecenoyl-[acp] → NAD + Dodecanoyl-ACP | cytosol | 2.3.1.86, 1.3.1.9 | - | -
Acetyl-CoA:carbon-dioxide ligase (ADP-forming) | ATP + Acetyl-CoA + H2CO3 → ADP + Phosphate + H+ + Malonyl-CoA | cytosol | 6.4.1.2 | bin42.fa_assembly.RAST.CDS.2074_mRNA and bin42.fa_assembly.RAST.CDS.2074 | -
(3R)-3-Hydroxypalmitoyl-[acyl-carrier-protein] hydro-lyase | R-3-hydroxypalmitoyl-acyl-carrierprotein- ⇌ H2O + (2E)-Hexadecenoyl-[acp] | cytosol | 2.3.1.85, 2.3.1.86, 4.2.1.61 | bin42.fa_assembly.RAST.CDS.2185 and bin42.fa_assembly.RAST.CDS.2185_mRNA | -
(3R)-3-Hydroxybutanoyl-[acyl-carrier-protein] hydro-lyase | (R)-3-Hydroxydecanoyl-[acyl-carrier protein] ⇌ H2O + H+ + (2E)-Decenoyl-[acp] | cytosol | 4.2.1.61, 4.2.1.58, 2.3.1.85, 2.3.1.86, 4.2.1.60 | bin42.fa_assembly.RAST.CDS.2185 and bin42.fa_assembly.RAST.CDS.2185_mRNA | -
Decanoyl-[acyl-carrier protein]:malonyl-CoA C-acyltransferase(decarboxylating, oxoacyl- and enoyl-reducing) | NADH + 2 H+ + (2E)-Decenoyl-[acp] → NAD + Decanoyl-ACP | cytosol | 2.3.1.86, 1.3.1.9 | - | -